Pathway: Xylene degradation - Bradyrhizobium sp. 62B
KEGG pathway bray00622
Organism: Bradyrhizobium sp. 62B (Prokaryotes > Bacteria > Alphaproteobacteria > Bradyrhizobium)
Genes are placed on KEGG's reference pathway by orthology. The organism may not use every step.
Only part of this genome's gene assignments is listed here.
Class: Metabolism > Xenobiotics biodegradation and metabolism

Reactions
* 4-Methylcatechol => 2-Hydroxy-5-methyl-cis,cis-muconic semialdehyde. 4-Methylcatechol + Oxygen <=> 2-Hydroxy-5-methyl-cis,cis-muconic semialdehyde (R05295, EC 1.13.11.2). Catalysed by catechol 2,3-dioxygenase: ML401_05610, ML401_32940.
* 2,3-Dihydroxytoluene => 2-Hydroxy-6-keto-2,4-heptadienoate. 2,3-Dihydroxytoluene + Oxygen <=> 2-Hydroxy-6-keto-2,4-heptadienoate (R04089, EC 1.13.11.2). Catalysed by catechol 2,3-dioxygenase: ML401_05610, ML401_32940.
